59750.5 (emmamglass/ProbioticsAndWomensHealth): Taurine and hypotaurine metabolism
Organism: Mycolicibacterium wolinskyi
7 reactions and 14 genes.
The model file names no subsystems; reactions are grouped by the subsystem or pathway that their identifiers have in BiGG, VMH, KEGG or MetaCyc, so a group may be only a fragment of its pathway.
Identifiers like mgo:AFA91_31055 are KEGG genes, often of other species, which seem to stand in for this genome's matching genes.

1. 3-Sulfino-L-alanine carboxy-lyase (rxn01784_c), EC 4.1.1.15, 4.1.1.29
   3-Sulfinoalanine + H+ -> Hypotaurine + CO2  (cytosol)
   Genes: mgo:AFA91_31055

2. 3-Sulfo-L-Alanine Carboxy-Lyase (Taurine-Forming) (rxn01231_c), EC 4.1.1.-, 4.1.1.15, 4.1.1.29
   L-Cysteate + H+ -> CO2 + Taurine  (cytosol)
   Genes: mgo:AFA91_31055

3. Taurine, 2-oxoglutarate:O2 oxidoreductase (sulfite-forming) (rxn03630_c), EC 1.14.11.17
   O2 + 2-Oxoglutarate + Taurine -> Aminoacetaldehyde + CO2 + Succinate + Sulfite  (cytosol)
   Genes: sesp:BN6_40040 or ccup:BKK81_31620 or smaz:LH19_24800 or acc:BDGL_001190

4. (5-L-Glutamyl)-Peptide:Taurine 5-Glutamyltransferase (rxn06025_c), EC 2.3.2.2
   (5-L-Glutamyl)-peptide + Taurine <-> 5-Glutamyl-taurine + Peptide  (cytosol)
   Genes: mgo:AFA91_31585 or msm:MSMEG_1615 or mll:B1R94_28420 or amd:AMED_0106 or mgo:AFA91_24405

5. Taurine:2-oxoglutarate aminotransferase (rxn01233_c), EC 2.6.1.55
   2-Oxoglutarate + Taurine <-> Sulfoacetaldehyde + L-Glutamate  (cytosol)
   Genes: mdx:BTO20_23105

6. Acetate Kinase (Ec:2.7.2.1) (rxn34299_c), EC 2.7.2.15
   ATP + Acetate <-> Acetylphosphate + ADP  (cytosol)
   Genes: mft:XA26_07440

7. Acetyl-Coa:Phosphate Acetyltransferase (rxn34298_c), EC 2.3.1.8
   Phosphate + Acetyl-CoA <-> CoA + Acetylphosphate  (cytosol)
   Genes: rtg:NCTC13098_06494 or mgo:AFA91_01440

Genes: sesp:BN6_40040, ccup:BKK81_31620, smaz:LH19_24800, acc:BDGL_001190, mgo:AFA91_31585, msm:MSMEG_1615, mll:B1R94_28420, amd:AMED_0106, mgo:AFA91_24405, mdx:BTO20_23105, mgo:AFA91_31055, mft:XA26_07440, rtg:NCTC13098_06494, mgo:AFA91_01440